L-arginine biosynthesis IV (archaebacteria) in an organism or community that the file does not name
Subsystem of filtered-Reactions.tbl (DriesClose/Validation-PaRMMoSaHN), a genome-scale metabolic model of an organism or community that the file does not name. It holds 5 reactions and 6 genes.

- H2O + 2 ATP + L-Glutamine + H2CO3 -> Phosphate + 2 H+ + 2 ADP + L-Glutamate + Carbamoylphosphate in the cytosol. hydrogen-carbonate:L-glutamine amido-ligase (ADP-forming, carbamate-phosphorylating) (EC 6.3.5.5, 2.7.2.9), encoded by KDHFCO_04675 and KDHFCO_05715. KEGG R00575; MetaNetX MNXR96485.
- Carbamoylphosphate + Ornithine -> Phosphate + H+ + Citrulline in the cytosol. Carbamoyl-phosphate:L-ornithine carbamoyltransferase (EC 2.1.3.3), encoded by KDHFCO_09115 or KDHFCO_12000. KEGG R01398; MetaNetX MNXR102137.
- ATP + Citrulline + L-Aspartate -> PPi + 2 H+ + AMP + L-Argininosuccinate in the cytosol. L-Citrulline:L-aspartate ligase (AMP-forming) (EC 6.3.4.5), encoded by KDHFCO_00740. MetaNetX MNXR95949.
- L-Argininosuccinate <-> L-Arginine + Fumarate in the cytosol. 2-(Nomega-L-arginino)succinate arginine-lyase (fumarate-forming) (EC 4.3.2.1), encoded by KDHFCO_00745. MetaNetX MNXR95948.
- 2 ATP + H2CO3 + NH3 -> Phosphate + 2 H+ + 2 ADP + Carbamoylphosphate in the cytosol. rxn07456 (EC 6.3.5.5, 2.7.2.9), encoded by KDHFCO_04675 and KDHFCO_05715. KEGG R07641; MetaNetX MNXR96486.

Genes: KDHFCO_04675, KDHFCO_05715, KDHFCO_00745, KDHFCO_09115, KDHFCO_12000, KDHFCO_00740